Vibrio_vulnificus_YJ016_SEED_model (yw595/SEED): Glycerol and Glycerol-3-phosphate Uptake and Utilization
Organism: Vibrio vulnificus YJ016
8 reactions and 10 genes.

1. thiosulfate:cyanide sulfurtranserase, EC 2.8.1.1
   HCN + H2S2O3 ⇌ Sulfite + Thiocyanate  (cytosol)
   Genes: peg.5176

2. ATP:glycerol 3-phosphotransferase, EC 2.7.1.30
   ATP + Glycerol ⇌ ADP + Glycerol-3-phosphate  (cytosol)
   Genes: peg.2692

3. sn-Glycero-3-phosphoethanolamine glycerophosphohydrolase, EC 3.1.4.46
   H2O + Glycerophosphoethanolamine ⇌ Glycerol-3-phosphate + Aminoethanol  (cytosol)
   Genes: (peg.1575) or (peg.4294)

4. sn-Glycerol-3-phosphate:NAD+ 2-oxidoreductase, EC 1.1.1.8
   NAD + Glycerol-3-phosphate ⇌ NADH + H+ + Glycerone-phosphate  (cytosol)
   Genes: peg.3153

5. sn-Glycerol-3-phosphate:(acceptor) 2-oxidoreductase, EC 1.1.99.5
   FAD + Glycerol-3-phosphate ⇌ Glycerone-phosphate + FADH2  (cytosol)
   Genes: (peg.3847 and peg.3848) or (peg.5099) or (peg.5135)

6. sn-Glycerol-3-phosphate:NADP+ 2-oxidoreductase, EC 1.1.1.94
   NADP + Glycerol-3-phosphate ⇌ NADPH + H+ + Glycerone-phosphate  (cytosol)
   Genes: peg.3153

7. sn-Glycero-3-phosphocholine glycerophosphohydrolase, EC 3.1.4.46
   H2O + Glycerophosphocholine ⇌ Glycerol-3-phosphate + Choline  (cytosol)
   Genes: (peg.1575) or (peg.4294)

8. Glycerol:NAD+ oxidoreductase, EC 1.1.1.6
   NAD + Glycerol ⇌ NADH + H+ + Glycerone  (cytosol)
   Genes: peg.227